Thiamine metabolism - Clostridium acetobutylicum ATCC 824
KEGG pathway cac00730
Organism: Clostridium acetobutylicum ATCC 824 (Prokaryotes > Bacteria > Clostridia > Clostridium)
Genes are placed on KEGG's reference pathway by orthology. The organism may not use every step.
Class: Metabolism > Metabolism of cofactors and vitamins

## Thiamine salvage pathway, HMP/HET => TMP (module M00899, complete in this genome)
1. 5-(2-Hydroxyethyl)-4-methylthiazole => 4-Methyl-5-(2-phosphooxyethyl)thiazole. ATP + 5-(2-Hydroxyethyl)-4-methylthiazole <=> ADP + 4-Methyl-5-(2-phosphooxyethyl)thiazole (R04448, EC 2.7.1.50). Catalysed by hydroxyethylthiazole kinase: thiK (CA_C3096).
2. New starting compound: 4-Amino-5-hydroxymethyl-2-methylpyrimidine => 4-Amino-2-methyl-5-(phosphooxymethyl)pyrimidine. ATP + 4-Amino-5-hydroxymethyl-2-methylpyrimidine <=> ADP + 4-Amino-2-methyl-5-(phosphooxymethyl)pyrimidine (R03471, EC 2.7.1.49). Catalysed by hydroxymethylpyrimidine/phosphomethylpyrimidine kinase: thiK (CA_C3095).
3. 4-Amino-2-methyl-5-(phosphooxymethyl)pyrimidine => 4-Amino-5-hydroxymethyl-2-methylpyrimidine diphosphate. ATP + 4-Amino-2-methyl-5-(phosphooxymethyl)pyrimidine <=> ADP + 4-Amino-5-hydroxymethyl-2-methylpyrimidine diphosphate (R04509, EC 2.7.4.7). Catalysed by hydroxymethylpyrimidine/phosphomethylpyrimidine kinase: thiK.
4. 4-Amino-5-hydroxymethyl-2-methylpyrimidine diphosphate + 4-Methyl-5-(2-phosphooxyethyl)thiazole => Thiamin monophosphate. 4-Amino-5-hydroxymethyl-2-methylpyrimidine diphosphate + 4-Methyl-5-(2-phosphooxyethyl)thiazole <=> Diphosphate + Thiamin monophosphate (R03223, EC 2.5.1.3). Catalysed by thiamine-phosphate pyrophosphorylase: thiC (CA_C0495), tenI (CA_C2920).

## Thiamine biosynthesis, prokaryotes, AIR (+ DXP/tyrosine) => TMP/TPP (module M00127, partly present)
1. Sulfur-carrier protein => Adenylyl-[sulfur-carrier protein]. Sulfur-carrier protein + ATP <=> Adenylyl-[sulfur-carrier protein] + Diphosphate (R07459, EC 2.7.7.73). Catalysed by sulfur carrier protein ThiS adenylyltransferase: CA_C2923.
2. Adenylyl-[sulfur-carrier protein] => Thiocarboxy-[sulfur-carrier protein]. [Enzyme]-S-sulfanylcysteine + Adenylyl-[sulfur-carrier protein] + Reduced acceptor <=> AMP + Thiocarboxy-[sulfur-carrier protein] + [Enzyme]-cysteine + Acceptor (R07461, EC 2.8.1.4). Catalysed by tRNA uracil 4-sulfurtransferase: thiI (CA_C2971).
3. New starting compound: L-Tyrosine => Iminoglycine. L-Tyrosine + S-Adenosyl-L-methionine + Reduced acceptor <=> Iminoglycine + 4-Cresol + 5'-Deoxyadenosine + L-Methionine + Acceptor (R10246, EC 4.1.99.19). Catalysed by 2-iminoacetate synthase: thiH (CA_C1356), thiH (CA_C2921).
4. 1-Deoxy-D-xylulose 5-phosphate + Iminoglycine + Thiocarboxy-[sulfur-carrier protein] => 2-[(2R,5Z)-2-Carboxy-4-methylthiazol-5(2H)-ylidene]ethyl phosphate. 1-Deoxy-D-xylulose 5-phosphate + Iminoglycine + Thiocarboxy-[sulfur-carrier protein] <=> 2-[(2R,5Z)-2-Carboxy-4-methylthiazol-5(2H)-ylidene]ethyl phosphate + Sulfur-carrier protein + 2 H2O (R10247, EC 2.8.1.10). Catalysed by thiazole synthase: thiG (CA_C2922).
5. 2-[(2R,5Z)-2-Carboxy-4-methylthiazol-5(2H)-ylidene]ethyl phosphate => 2-(2-Carboxy-4-methylthiazol-5-yl)ethyl phosphate. Reaction R09977. No gene is listed for this step.
6. New starting compound: Aminoimidazole ribotide => 4-Amino-2-methyl-5-(phosphooxymethyl)pyrimidine. Aminoimidazole ribotide + S-Adenosyl-L-methionine <=> 4-Amino-2-methyl-5-(phosphooxymethyl)pyrimidine + 5'-Deoxyadenosine + L-Methionine + Formate + CO (R03472, EC 4.1.99.17). Catalysed by phosphomethylpyrimidine synthase: thiC (CA_C3014).
7. 4-Amino-2-methyl-5-(phosphooxymethyl)pyrimidine => 4-Amino-5-hydroxymethyl-2-methylpyrimidine diphosphate. Reaction R04509 (thiK), as in step 3 of module M00899.
8. 4-Amino-5-hydroxymethyl-2-methylpyrimidine diphosphate + 2-(2-Carboxy-4-methylthiazol-5-yl)ethyl phosphate => Thiamin monophosphate. 4-Amino-5-hydroxymethyl-2-methylpyrimidine diphosphate + 2-(2-Carboxy-4-methylthiazol-5-yl)ethyl phosphate <=> Thiamin monophosphate + Diphosphate + CO2 (R10712, EC 2.5.1.3). Catalysed by thiamine-phosphate pyrophosphorylase: thiC, tenI.
9. Thiamin monophosphate => Thiamin diphosphate. Reaction R00617. No gene is listed for this step.

## Further reactions
* Thiamin monophosphate => Thiamine. Thiamin monophosphate + H2O <=> Thiamine + Orthophosphate (R02135, EC 3.1.3.100). Catalysed by ribosome biogenesis GTPase / thiamine phosphate phosphatase: CA_C1729.
* Thiamine => Thiamin diphosphate. ATP + Thiamine <=> AMP + Thiamin diphosphate (R00619, EC 2.7.6.2). Catalysed by thiamine pyrophosphokinase: CA_C1731.
* Thiamin diphosphate => Thiamin monophosphate. Thiamin diphosphate + H2O <=> Thiamin monophosphate + Orthophosphate (R00615, EC 3.6.1.-). Catalysed by ribosome biogenesis GTPase / thiamine phosphate phosphatase: CA_C1729.
* Thiamin diphosphate => Thiamin triphosphate. Thiamin diphosphate + ADP <=> Thiamin triphosphate + AMP (R11319, EC 2.7.4.3). Catalysed by adenylate kinase: adk (CA_C3112).
* D-Glyceraldehyde 3-phosphate + Pyruvate => 1-Deoxy-D-xylulose 5-phosphate. Pyruvate + D-Glyceraldehyde 3-phosphate <=> 1-Deoxy-D-xylulose 5-phosphate + CO2 (R05636, EC 2.2.1.7). Catalysed by 1-deoxy-D-xylulose-5-phosphate synthase: CA_C2077, dxs (CA_P0106).
* [Enzyme]-cysteine + L-Cysteine => [Enzyme]-S-sulfanylcysteine. [Enzyme]-cysteine + L-Cysteine <=> [Enzyme]-S-sulfanylcysteine + L-Alanine (R07460, EC 2.8.1.7). Catalysed by cysteine desulfurase: nifS (CA_C2234), nifS (CA_C2972).

## Modules complete in this genome
* Thiamine salvage pathway, HMP/HET => TMP (M00899)
